A KEGG organism pathway
Organism: Pseudomonas sp. RU47 (Prokaryotes > Bacteria > other Gammaproteobacteria > Pseudomonas)
Projected from a reference pathway through KEGG orthologs, so not all of it need apply to this organism.
Only part of this genome's gene assignments is listed here.

Interactions and regulation (reference wiring, genes placed by orthology)
- Key: -> activation, -| inhibition, => induced expression, =| repressed expression, --- binding, -+- dissociation, ..> indirect effect, -/- lost interaction, ... state change.
- CCX46_00950 [crp]/CCX46_07145 [crp]/CCX46_27075 [crp] => CCX46_00330 [zur]
- CCX46_17445 [toxJ] => ribA; ribD; CCX46_04785 [oprM]

Genes
- ribA (CCX46_26505): GTP cyclohydrolase II [K01497; EC 3.5.4.25]
- CCX46_13095: 3-deoxy-7-phosphoheptulonate synthase [K01626; EC 2.5.1.54]
- CCX46_22965: long-chain fatty acid--CoA ligase [K01897; EC 6.2.1.3]
- CCX46_02820: branched chain amino acid ABC transporter substrate-binding protein [K01999]
- CCX46_10420: ABC transporter substrate-binding protein [K02035]
- CCX46_12225: polyamine ABC transporter permease [K02053]
- CCX46_12235: ABC transporter substrate-binding protein [K02055]
- CCX46_00330: transcriptional repressor [K09823]
- CCX46_00950: Crp/Fnr family transcriptional regulator [K10914]
- CCX46_07145: cyclic nucleotide-binding protein [K10914]
- CCX46_27075: transcriptional regulator Crp [K10914]
- ribD (CCX46_26545): diaminohydroxyphosphoribosylaminopyrimidine deaminase / 5-amino-6-(5-phosphoribosylamino)uracil reductase [K11752; EC 3.5.4.26, 1.1.1.193]
- CCX46_04785: RND transporter [K18139]
- CCX46_17445: helix-turn-helix transcriptional regulator [K20330]

Name of this pathway: Quorum sensing - Pseudomonas sp. RU47
KEGG pathway psru02024
Class: Cellular Processes > Cellular community - prokaryotes
